NAD metabolism in Enterococcus faecalis B2255
Subsystem of AGORA2 Enterococcus faecalis B2255, a genome-scale metabolic model of Enterococcus faecalis B2255, version 2.01. It holds 11 reactions and 9 genes.

1. NAD Kinase (NADK), EC 2.7.1.23
   ATP + Nicotinamide adenine dinucleotide → ADP + proton + Nicotinamide adenine dinucleotide phosphate  (cytosol)
   Genes: S9S_RS16980

2. NAD kinase (dTTP) (NADK2), EC 2.7.1.23
   dTTP + Nicotinamide adenine dinucleotide → dTDP + proton + Nicotinamide adenine dinucleotide phosphate  (cytosol)
   Genes: S9S_RS16980

3. NADH peroxidase (NPR)
   Hydrogen peroxide + proton + Nicotinamide adenine dinucleotide - reduced → 2 Water + Nicotinamide adenine dinucleotide  (cytosol)
   Genes: S9S_RS13860

4. Purine-Nucleoside Phosphorylase (PNP), EC 2.4.2.-, 2.4.2.1
   hydrogenphosphate + N-Ribosylnicotinamide ⇌ proton + Nicotinamide + alpha-D-Ribose 1-phosphate  (cytosol)
   Genes: (S9S_RS04910 or S9S_RS04905) or S9S_RS04905

5. nicotinamidase (NNAM), EC 3.5.1.19
   Water + Nicotinamide → Nicotinate + Ammonium  (cytosol)
   Genes: S9S_RS19140

6. NAPRTase (NAPRT), EC 2.4.2.11
   proton + Nicotinate + 5-Phospho-alpha-D-ribose 1-diphosphate → Nicotinate D-ribonucleotide + Diphosphate  (cytosol)
   Genes: S9S_RS16780

7. Nicotinate-Nucleotide Adenylyltransferase (NNATr), EC 2.7.7.1, 2.7.7.18
   ATP + proton + Nicotinate D-ribonucleotide → Deamino-NAD+ + Diphosphate  (cytosol)
   Genes: 1157355.3.2642_4.peg

8. NAD synthase (nh3) (NADS1), EC 6.3.1.5, 6.3.5.1
   ATP + Deamino-NAD+ + Ammonium → AMP + proton + Nicotinamide adenine dinucleotide + Diphosphate  (cytosol)
   Genes: 1157355.3.2412.peg

9. Nicotinate-nucleotide dimethylbenzimidazole phosphoribosyltransferase (NNDMBRT), EC 2.4.2.21
   5,6-Dimethylbenzimidazole + Nicotinate D-ribonucleotide → N1-(5-Phospho-alpha-D-ribosyl)-5,6-dimethylbenzimidazole + proton + Nicotinate  (cytosol)

10. nucleotide phosphatase (NP1_r), EC 2.4.2.1
   proton + Nicotinate + alpha-D-Ribose 1-phosphate ⇌ Nicotinate D-ribonucleoside + hydrogenphosphate  (cytosol)
   Genes: S9S_RS04905 or S9S_RS04910

11. Nicotinate D-Ribonucleotide Phosphohydrolase (NT5C), EC 3.1.3.-, 3.1.3.5
   Water + Nicotinate D-ribonucleotide → Nicotinate D-ribonucleoside + hydrogenphosphate  (cytosol)
   Genes: S9S_RS04530

Genes: S9S_RS16980, 1157355.3.2412.peg, S9S_RS16780, S9S_RS19140, 1157355.3.2642_4.peg, S9S_RS04905, S9S_RS04910, S9S_RS13860, S9S_RS04530